Beta oxidation of unsaturated fatty acids (n-7) (mitochondrial) in Homo sapiens
Subsystem of blankName (saracardoso/Metabolic_Models), a genome-scale metabolic model of Homo sapiens. It holds 17 reactions and 14 genes.

1. MAR03240, EC 1.3.8.7, 1.3.8.8, 1.3.8.9, 1.3.99.-
   (13Z)-eicosenoyl-CoA + FAD => FADH2 + trans,cis-2,13-eicosadienoyl-CoA  (mitochondria)
   Genes: ACADVL or ACADL or ACADM or ACAD9

2. MAR03241, EC 4.2.1.17
   H2O + trans,cis-2,13-eicosadienoyl-CoA => 3(S)-hydroxy-13-cis-eicosenoyl-CoA  (mitochondria)
   Genes: HADHA and EHHADH and ECHS1

3. MAR03242, EC 1.1.1.35, 1.1.1.211
   3(S)-hydroxy-13-cis-eicosenoyl-CoA + NAD+ => 3-oxo-13-cis-eicosenoyl-CoA + H+ + NADH  (mitochondria)
   Genes: HSD17B10 and HADHA and HADH

4. MAR03243, EC 2.3.1.16, 1.1.1.211
   3-oxo-13-cis-eicosenoyl-CoA + CoA => acetyl-CoA + cis-vaccenoyl-CoA  (mitochondria)
   Genes: HADHA and HADHB and ACAA2

5. MAR03244, EC 1.3.8.7, 1.3.8.8, 1.3.8.9, 1.3.99.-
   cis-vaccenoyl-CoA + FAD => FADH2 + trans,cis-octadeca-2,11-dienoyl-CoA  (mitochondria)
   Genes: ACADVL or ACADL or ACADM or ACAD9

6. MAR03245, EC 4.2.1.17
   H2O + trans,cis-octadeca-2,11-dienoyl-CoA => (S)-3-hydroxy-11-cis-octadecenoyl-CoA  (mitochondria)
   Genes: HADHA and EHHADH and ECHS1

7. MAR03246, EC 1.1.1.35, 1.1.1.211
   (S)-3-hydroxy-11-cis-octadecenoyl-CoA + NAD+ => 3-oxo-11-cis-octadecenoyl-CoA + H+ + NADH  (mitochondria)
   Genes: HSD17B10 and HADHA and HADH

8. MAR03247, EC 2.3.1.16, 1.1.1.211
   3-oxo-11-cis-octadecenoyl-CoA + CoA => acetyl-CoA + palmitoleoyl-CoA  (mitochondria)
   Genes: HADHA and HADHB and ACAA2

9. MAR03250, EC 1.3.8.7, 1.3.8.8, 1.3.8.9, 1.3.99.-
   FAD + palmitoleoyl-CoA => FADH2 + trans,cis-hexadeca-2,9-dienoyl-CoA  (mitochondria)
   Genes: ACADVL or ACADL or ACADM or ACAD9
   Evidence: PMID 1047780, 8973539, 11135616

10. MAR03252, EC 4.2.1.17
   H2O + trans,cis-hexadeca-2,9-dienoyl-CoA => (S)-3-hydroxypalmitoleoyl-CoA  (mitochondria)
   Genes: HADHA and EHHADH and ECHS1
   Evidence: PMID 9920399, 10407780, 9568246, 7923814

11. MAR03254, EC 1.1.1.35, 1.1.1.211
   (S)-3-hydroxypalmitoleoyl-CoA + NAD+ => 3-oxopalmitoleoyl-CoA + H+ + NADH  (mitochondria)
   Genes: HSD17B10 and HADHA and HADH
   Evidence: PMID 7923814, 8319713, 11427448, 9920399

12. MAR03256, EC 2.3.1.16, 1.1.1.211
   3-oxopalmitoleoyl-CoA + CoA => (7Z)-tetradecenoyl-CoA + acetyl-CoA  (mitochondria)
   Genes: HADHA and HADHB and ACAA2
   Evidence: PMID 7923814, 9920399, 9568246

13. MAR03258, EC 1.3.8.7, 1.3.8.8, 1.3.8.9, 1.3.99.-
   (7Z)-tetradecenoyl-CoA + FAD => FADH2 + trans,cis-myristo-2,7-dienoyl-CoA  (mitochondria)
   Genes: ACADVL or ACADL or ACADM or ACAD9
   Evidence: PMID 1047780, 8973539, 11135616

14. MAR03260, EC 4.2.1.17
   H2O + trans,cis-myristo-2,7-dienoyl-CoA => cis-(3S)-hydroxytetradec-7-enoyl-CoA  (mitochondria)
   Genes: HADHA and EHHADH and ECHS1
   Evidence: PMID 9568246, 7923814, 9920399, 10407780

15. MAR03262, EC 1.1.1.35, 1.1.1.211
   cis-(3S)-hydroxytetradec-7-enoyl-CoA + NAD+ => 3-oxomyrist-7-enoyl-CoA + H+ + NADH  (mitochondria)
   Genes: HSD17B10 and HADHA and HADH
   Evidence: PMID 8319713, 11427448, 9920399, 7923814

16. MAR03264, EC 2.3.1.16, 1.1.1.211
   3-oxomyrist-7-enoyl-CoA + CoA => (5Z)-dodecenoyl-CoA + acetyl-CoA  (mitochondria)
   Genes: HADHA and HADHB and ACAA2
   Evidence: PMID 9920399, 9568246, 7923814

17. MAR03272, EC 5.3.3.8, 5.3.3.-
   (2E)-dodecenoyl-CoA <=> (5Z)-dodecenoyl-CoA  (mitochondria)
   Genes: ECH1 or ECI1 or ECI2
   Evidence: PMID 8486162
   KEGG R04100; MetaNetX MNXR108657, MNXR97183

Genes: ACADVL, ACADL, ACADM, ACAD9, HADHA, EHHADH, ECHS1, HSD17B10, HADH, HADHB, ACAA2, ECH1, ECI1, ECI2